RA2 (SystemsBioinformatics/pub-data): Selenocompound metabolism
Organism: Pseudomonas putida KT2440
10 reactions and 12 genes.

1. L-selenocysteine selenide-lyase (L-alanine-forming) (R03599), EC 4.4.1.16
   Reduced acceptor + L-Selenocysteine <=> Acceptor + L-Alanine + Hydrogen selenide  (system)
   Genes: PP_1529

2. ATP:selenate adenylyltransferase (R04929), EC 2.7.7.4
   ATP + Selenate => Diphosphate + Adenylylselenate  (system)
   Genes: PP_1304 or PP_1303

3. O-phosphorylhomoserine:selenocysteine Se-(3-amino-3-carboxypropyl)transferase; (R04944), EC 2.5.1.48
   L-Selenocysteine + O-Phosphorylhomoserine => Orthophosphate + L-Selenocystathionine  (system)
   Genes: PP_0659

4. Selenocystathionine L-homocysteine-lyase (deaminating) (R04941), EC 4.4.1.8
   H2O + L-Selenocystathionine => Ammonia + Pyruvate + Selenohomocysteine  (system)
   Genes: PP_0659 or PP_4348

5. 5-methyltetrahydropteroyltri-L-glutamate:L-selenohomocysteine Se-methyltransferase (R09365), EC 2.1.1.13, 2.1.1.14
   5-Methyltetrahydropteroyltri-L-glutamate + Selenohomocysteine => Tetrahydropteroyltri-L-glutamate + L-Selenomethionine  (system)
   Genes: PP_2375 or PP_2698 or PP_4637

6. Selenomethionine methanethiol-lyase (deaminating) (R04770), EC 4.4.1.1, 4.4.1.11
   H2O + L-Selenomethionine => Ammonia + 2-Oxobutanoate + Methaneselenol  (system)
   Genes: PP_0659 or PP_1308 or PP_4594

7. Selenomethionine:tRNAMet ligase (AMP-forming) (R04773), EC 6.1.1.10
   ATP + tRNA(Met) + L-Selenomethionine => Diphosphate + AMP + Selenomethionyl-tRNA(Met)  (system)
   Genes: PP_1097

8. O4-succinyl-L-homoserine:L-selenocysteine Se-(3-amino-3-carboxypropyl)transferase; (R04946), EC 2.5.1.48
   O-Succinyl-L-homoserine + L-Selenocysteine => Succinate + L-Selenocystathionine  (system)
   Genes: PP_0659

9. selenophosphate:L-seryl-tRNASec selenium transferase (R08219), EC 2.9.1.1
   Selenophosphoric acid + L-Seryl-tRNA(Sec) => Orthophosphate + L-Selenocysteinyl-tRNA(Sec)  (system)
   Genes: PP_0493

10. Se-methyl-L-selenocysteine methaneselenol-lyase (deaminating; pyruvate-forming) (R09366), EC 4.4.1.1, 4.4.1.13
   H2O + Se-Methyl-L-selenocysteine => Ammonia + Pyruvate + Methaneselenol  (system)
   Genes: PP_0659 or PP_4594